One subsystem of SRR9274903.asm1 (Gibbons-Lab/2021_microbiome_course_data), a genome-scale metabolic model of an organism or community that the file does not name: 30 reactions and 15 genes.
The model file names no subsystems; reactions are grouped by the subsystem or pathway that their identifiers have in BiGG, VMH, KEGG or MetaCyc, so a group may be only a fragment of its pathway.

- D-Alanyl-D-alanine + H2O -> 2 D-Alanine in the cytosol. D-alanine-D-alanine dipeptidase (EC 3.4.13.22), encoded by k141_503_179. Rhea 20661, 20662; KEGG R07651; MetaNetX MNXR95675.
- D-Alanyl-D-alanine + H2O -> 2 D-Alanine in the periplasm. D alanine D alanine dipeptidase (EC 3.4.13.22), encoded by k141_256_97. Rhea 20661, 20662; KEGG R07651; MetaNetX MNXR95675.
- L-alanine-D-glutamate <-> L-alanine-L-glutamate in the cytosol. L-alanyl-gamma-glutamate epimerase (EC 5.1.1.20), no gene assigned. Rhea 28394, 28395; KEGG R10938; MetaNetX MNXR95690.
- L-alanine-L-glutamate + H2O -> L-Alanine + L-Glutamate in the cytosol. L-alanyl-gamma-L-glutamate peptidase (EC 3.4.13.18), encoded by k141_939_35. Rhea 29335, 29336; MetaNetX MNXR101011.
- H2O + Two disacharide linked murein units, pentapeptide crosslinked tetrapeptide (A2pm->D-ala) (middle of chain) -> Two linked disacharide pentapeptide and tetrapeptide murein units (uncrosslinked, middle of chain) in the periplasm. Murein D,D-endopeptidase (murein5px4p) (periplasm), encoded by k141_939_14 or k141_939_260. MetaNetX MNXR101436.
- H2O + Three disacharide linked murein units (tetrapeptide crosslinked tetrapeptide (A2pm->D-ala) & tetrapeptide corsslinked tetrapeptide (A2pm->D-ala)) (middle of chain) -> Three disacharide linked murein units (tetrapeptide crosslinked tetrapeptide (A2pm->D-ala), one uncrosslinked tetrapaptide) (middle of chain) in the periplasm. Murein D,D-endopeptidase (murein4px4px4p) (periplasm), encoded by k141_939_14 or k141_939_260. MetaNetX MNXR143211.
- Three disacharide linked murein units (tetrapeptide crosslinked tetrapeptide (A2pm->D-ala), one uncrosslinked tetrapaptide) (middle of chain) -> N-Acetyl-D-glucosamine(anhydrous)N-Acetylmuramyl-tetrapeptide + Two disacharide linked murein units, tetrapeptide corsslinked tetrapeptide (A2pm->D-ala) (middle of chain) in the periplasm. Murein lytic transglycosylase (murein4px4p4p) (periplasm), encoded by k141_379_46 or k141_939_17 or k141_953_42. MetaNetX MNXR143248.
- N-Acetyl-D-glucosamine(anhydrous)N-Acetylmuramyl-tetrapeptide + H2O -> L-alanine-D-glutamate-meso-2,6-diaminoheptanedioate-D-alanine + N-Acetyl-D-glucosamine(anhydrous)N-Acetylmuramic acid in the periplasm. N-Acetyl-D-glucosamine(anhydrous)N-Acetylmuramyl-tetrapeptide amidase (periplasm), encoded by k141_882_2. MetaNetX MNXR95546.
- L-alanine-D-glutamate-meso-2,6-diaminoheptanedioate-D-alanine + H2O -> L-alanine-D-glutamate-meso-2,6-diaminoheptanedioate + D-Alanine in the periplasm. Tetrapeptide L,D-carboxypeptidase (periplasm), encoded by k141_939_260. MetaNetX MNXR95049.
- N-Acetyl-D-glucosamine(anhydrous)N-Acetylmuramyl-tetrapeptide + H2O -> D-Alanine + N-Acetyl-D-glucosamine(anhydrous)N-Acetylmuramyl-tripeptide in the periplasm. N-Acetyl-D-glucosamine(anhydrous)N-Acetylmuramyl-tetrapeptide L,D-carboxypeptidase (periplasmic), encoded by k141_939_260. MetaNetX MNXR95547.
- N-Acetyl-D-glucosamine(anhydrous)N-Acetylmuramyl-tripeptide + H2O -> L-alanine-D-glutamate-meso-2,6-diaminoheptanedioate + N-Acetyl-D-glucosamine(anhydrous)N-Acetylmuramic acid in the periplasm. N-Acetyl-D-glucosamine(anhydrous)N-Acetylmuramyl-tripeptide amidase (periplasm), encoded by k141_882_2. MetaNetX MNXR95543.
- N-Acetyl-D-glucosamine(anhydrous)N-Acetylmuramyl-tripeptide [periplasm] + H+ [periplasm] -> N-Acetyl-D-glucosamine(anhydrous)N-Acetylmuramyl-tripeptide [cytosol] + H+ [cytosol]. GlcNAc-anhMurNAc tripeptide transport in via proton symport (periplasm), no gene assigned. MetaNetX MNXR95545.
- N-Acetyl-D-glucosamine(anhydrous)N-Acetylmuramyl-tripeptide + H2O -> L-alanine-D-glutamate-meso-2,6-diaminoheptanedioate + N-Acetyl-D-glucosamine(anhydrous)N-Acetylmuramic acid in the cytosol. N-Acetyl-D-glucosamine(anhydrous)N-Acetylmuramyl-tripeptide amidase, encoded by k141_882_2. MetaNetX MNXR95543.
- L-alanine-D-glutamate-meso-2,6-diaminoheptanedioate + ATP + UDP-N-acetylmuramate -> ADP + H+ + Phosphate + UDP-N-acetylmuramoyl-L-alanyl-D-gamma-glutamyl-meso-2,6-diaminopimelate in the cytosol. UDP-N-acetylmuramate:L-alanyl-gamma-D-glutamyl-meso-diaminopimelate ligase, encoded by k141_503_29. MetaNetX MNXR143440.
- N-Acetyl-D-glucosamine(anhydrous)N-Acetylmuramic acid + H2O -> N-Acetyl-D-glucosamine + 1,6-anhydrous-N-Acetylmuramate in the cytosol. N-Acetyl-D-glucosamine(anhydrous)N-Acetylmuramyl beta -1,4-N-acetylglucosaminidase, encoded by k141_802_97. MetaNetX MNXR95550.
- N-Acetyl-D-glucosamine + ATP -> N-Acetyl-D-glucosamine 6-phosphate + ADP + H+ in the cytosol. N-acetylglucosamine kinase (EC 2.7.1.59), encoded by k141_819_44. Rhea 17417, 17418; KEGG R01201; MetaNetX MNXR95249.
- 1,6-anhydrous-N-Acetylmuramate + ATP + H2O -> N-acetylmuramate 6-phosphate + ADP + H+ in the cytosol. 1,6-anhydrous-N-Acetylmuramate kinase, encoded by k141_389_38. MetaNetX MNXR95840.
- N-Acetyl-D-glucosamine(anhydrous)N-Acetylmuramyl-tripeptide + H2O -> N-Acetyl-D-glucosamine + 1,6-anhydrous-N-Acetylmuramyl-tripeptide in the cytosol. N-Acetyl-D-glucosamine(anhydrous)N-Acetylmuramyl-tripeptide beta -1,4-N-acetylglucosaminidase, encoded by k141_802_97. MetaNetX MNXR95544.
- 1,6-anhydrous-N-Acetylmuramyl-tripeptide + H2O -> L-alanine-D-glutamate-meso-2,6-diaminoheptanedioate + 1,6-anhydrous-N-Acetylmuramate in the cytosol. Anhydrous-N-Acetylmuramyl-tripeptide amidase, encoded by k141_882_2. MetaNetX MNXR95792.
- N-Acetyl-D-glucosamine(anhydrous)N-Acetylmuramyl-tetrapeptide [periplasm] + H+ [periplasm] -> N-Acetyl-D-glucosamine(anhydrous)N-Acetylmuramyl-tetrapeptide [cytosol] + H+ [cytosol]. GlcNAc-anhMurNAc tetrapeptide transport in via proton symport (periplasm), no gene assigned. MetaNetX MNXR95549.
- N-Acetyl-D-glucosamine(anhydrous)N-Acetylmuramyl-tetrapeptide + H2O -> L-alanine-D-glutamate-meso-2,6-diaminoheptanedioate-D-alanine + N-Acetyl-D-glucosamine(anhydrous)N-Acetylmuramic acid in the cytosol. N-Acetyl-D-glucosamine(anhydrous)N-Acetylmuramyl-tetrapeptide amidase, encoded by k141_882_2. MetaNetX MNXR95546.
- L-alanine-D-glutamate-meso-2,6-diaminoheptanedioate-D-alanine + ATP + UDP-N-acetylmuramate -> ADP + H+ + Phosphate + UDP-N-acetylmuramoyl-L-alanyl-D-gamma-glutamyl-meso-2,6-diaminopimelate-D-alanine in the cytosol. UDP-N-acetylmuramate:L-alanyl-gamma-D-glutamyl-meso-diaminopimelate-D-alanine ligase, encoded by k141_503_29. MetaNetX MNXR143441.
- H2O + UDP-N-acetylmuramoyl-L-alanyl-D-gamma-glutamyl-meso-2,6-diaminopimelate-D-alanine -> D-Alanine + UDP-N-acetylmuramoyl-L-alanyl-D-gamma-glutamyl-meso-2,6-diaminopimelate in the cytosol. UDP-N-acetylmuramoyl-L-alanyl-D-gamma-glutamyl-meso-2,6-diaminopimelate-D-alanine L,D-carboxypeptidase, no gene assigned. MetaNetX MNXR105116.
- N-Acetyl-D-glucosamine(anhydrous)N-Acetylmuramyl-tetrapeptide + H2O -> N-Acetyl-D-glucosamine + 1,6-anhydrous-N-Acetylmuramyl-tetrapeptide in the cytosol. N-Acetyl-D-glucosamine(anhydrous)N-Acetylmuramyl-tetrapeptide beta -1,4-N-acetylglucosaminidase, encoded by k141_802_97. MetaNetX MNXR95548.
- 1,6-anhydrous-N-Acetylmuramyl-tetrapeptide + H2O -> L-alanine-D-glutamate-meso-2,6-diaminoheptanedioate-D-alanine + 1,6-anhydrous-N-Acetylmuramate in the cytosol. Anhydrous-N-Acetylmuramyl-tetrapeptide amidase, encoded by k141_882_2. MetaNetX MNXR95793.
- H2O + Two disacharide linked murein units, tetrapeptide corsslinked tetrapeptide (A2pm->D-ala) (middle of chain) -> Two linked disacharide tetrapeptide murein units (uncrosslinked, middle of chain) in the periplasm. Murein D,D-endopeptidase (murein4px4p) (periplasm), encoded by k141_939_14 or k141_939_260. MetaNetX MNXR143210.
- Two linked disacharide tetrapeptide murein units (uncrosslinked, middle of chain) -> 2 N-Acetyl-D-glucosamine(anhydrous)N-Acetylmuramyl-tetrapeptide in the periplasm. Murein lytic transglycosylase (murein4p4p) (periplasm), encoded by k141_379_46 or k141_939_17 or k141_953_42. MetaNetX MNXR143245.
- H2O + Two disacharide linked murein units, pentapeptide corsslinked tripeptide (A2pm->A2pm) (middle of chain) -> Two linked disacharide pentapeptide and tripeptide murein units (uncrosslinked, middle of chain) in the periplasm. Murein L,D-endopeptidase (murein5px3p) (periplasm), encoded by k141_752_21 or k141_939_14 or k141_939_276. MetaNetX MNXR143243.
- Two linked disacharide tetrapeptide and tripeptide murein units (uncrosslinked, middle of chain) -> N-Acetyl-D-glucosamine(anhydrous)N-Acetylmuramyl-tripeptide + N-Acetyl-D-glucosamine(anhydrous)N-Acetylmuramyl-tetrapeptide in the periplasm. Murein lytic transglycosylase (murein4p3p) (periplasm), encoded by k141_379_46 or k141_939_17 or k141_953_42. MetaNetX MNXR143246.
- Two linked disacharide tripeptide murein units (uncrosslinked, middle of chain) -> 2 N-Acetyl-D-glucosamine(anhydrous)N-Acetylmuramyl-tripeptide in the periplasm. Murein lytic transglycosylase (murein3p3p) (periplasm), encoded by k141_379_46 or k141_939_17 or k141_953_42. MetaNetX MNXR143247.

Subsystem: Murein Recycling